Model Exported from COBRA Toolbox (computer-aided-biotech/iMN22HE): genome-scale metabolic model of an organism or community that the file does not name
File iMN22HE.yml in the GitHub repository computer-aided-biotech/iMN22HE.

The model has 813 reactions, 684 metabolites and 452 genes. Metabolites by compartment: cytosol 586, extracellular or extracellular  98.
The model file names no subsystems; reactions are grouped by the subsystem or pathway that their identifiers have in BiGG, VMH, KEGG or MetaCyc, so a group may be only a fragment of its pathway.

Subsystems (reactions, genes):
- Transport: 97, 42
- Reactions with no subsystem: 88, 70
- Nucleotide Salvage Pathway: 56, 15
- Cofactor and Prosthetic Group Biosynthesis: 53, 40
- Transport, extracellular: 52, 6
- Exchange and demand reactions: 32, 0
- Lipid & Cell Wall Metabolism: 27, 6
- Vitamins & Cofactor Biosynthesis: 26, 7
- Arginine and proline metabolism: 23, 22
- Tyrosine, Tryptophan, and Phenylalanine Metabolism: 20, 20
- Purine and Pyrimidine Biosynthesis: 19, 22
- Coenzyme B Biosynthesis: 18, 1
- tRNA charging: 18, 18
- Cell Envelope Biosynthesis: 15, 15
- Alternate Carbon Metabolism: 14, 20
- Histidine metabolism: 14, 16
- Valine, leucine, and isoleucine metabolism: 12, 16
- Tetrahydramethanopterin Biosynthesis: 12, 0
- Transport, Outer Membrane Porin: 12, 0
- Glycolysis / Gluconeogenesis: 11, 12
- Threonine and Lysine Metabolism: 11, 14
- Vitamins and Cofactor Biosynthesis: 9, 7
- Methionine Metabolism: 8, 7
- Intracellular demand: 8, 0
- Cysteine Metabolism: 7, 9
- Glycine and Serine Metabolism: 7, 5
- Folate Metabolism: 7, 5
- Nucleotide Metabolism: 6, 3
- Methanogenesis: 6, 12
- Glutamate metabolism: 6, 6
- Thiamine metabolism: 6, 5
- Citric Acid Cycle: 5, 10
- Amino Acid Metabolism: 5, 4
- Oxidative Phosphorylation: 5, 12
- Central Metabolism: 5, 11
- Coenzyme M Biosynthesis: 4, 0
- Pyruvate metabolism: 3, 1
- Alanine and Aspartate Metabolism: 3, 7
- Nicotinate and nicotinamide metabolism: 3, 2
- Pyrimidine metabolism: 3, 3
- Riboflavin metabolism: 3, 1
- Fructose and mannose metabolism: 3, 2
- Carbohydrate Metabolism: 2, 2
- Nucleotides: 2, 2
- Biomass and maintenance functions: 2, 0
- ROS Detoxification: 2, 2
- Nitrogen metabolism: 2, 3
- Transport, mitochondria: 2, 0
- Drug metabolism: 2, 0
- Transport, chloroplast: 2, 0
- Glyoxylate and dicarboxylate metabolism: 2, 1
- Glycine, serine and threonine metabolism: 2, 2
- Anaplerotic Reactions: 2, 2
- Inositol phosphate metabolism: 2, 2
- NAD Metabolism: 2, 1
- Glutathione metabolism: 2, 1
- Fatty Acid Degradation: 2, 5
- Valine, leucine and isoleucine biosynthesis: 2, 0
- Aminosugar metabolism: 2, 4
- Pyruvate Met: 1, 1
- Glycerolipid metabolism: 1, 1
- Sulfur metabolism: 1, 0
- Phenylalanine, tyrosine and tryptophan biosynthesis: 1, 2
- Biotin metabolism: 1, 1
- Secondary transporters: 1, 1
- Redox Metabolism: 1, 1
- Porphyrin and chlorophyll metabolism: 1, 2
- Transport, Nuclear: 1, 0
- Transport, Golgi Apparatus: 1, 0
- Transport, Lysosomal: 1, 0
- Transport, Mitochondrial: 1, 0
- Transport, Inner Membrane: 1, 0
- Transport, Outer Membrane: 1, 0
- Aromatic Acid Breakdown: 1, 0
- Transport, Endoplasmic Reticular: 1, 0
- Intracellular source/sink: 1, 0
- Methane metabolism: 1, 2
- Cholesterol metabolism: 1, 4
- Heme synthesis: 1, 1
- Butanoate metabolism: 1, 1
- Sterol Biosynthesis: 1, 1
- Purine metabolism: 1, 1
- Photorespiration/Glyoxylate Degredation: 1, 0
- TCA cycle: 1, 2
- Transport of unknown mechanism: 1, 0
- Purine synthesis: 1, 2
- Phenylalanine metabolism: 1, 4
- One carbon pool by folate: 1, 2
- Glycerophospholipid metabolism: 1, 1
- Amino sugar and nucleotide sugar metabolism: 1, 1
- Glycine, serine, alanine, and threonine metabolism: 1, 0
- Pentose phosphate pathway: 1, 1
- Vitamin B12 metabolism: 1, 1
- Tryptophan metabolism: 1, 4
- Tyrosine metabolism: 1, 1
- Pentose and glucuronate interconversions: 1, 1

Biomass reaction Biomass function: 0.002664 2-O-(3'-hydroxy)phytanyl-3-O-phytanyl-sn-glycero-l-phosphoethanolamine + 0.009966 2-O-(3'-hydroxy)phytanyl-3-O-phytanyl-sn-glycerol-1-phospho-3'-sn-glycerol + 0.013321 2-O-(3'-hydroxyl)phytanyl-3-O-phytanyl-sn-glycero-1-phospho-myo-inositol + 0.011347 2-O-(3'-hydroxy)phytanyl-3-O-phytanyl-sn-glycero-l-phosphoserine + 0.0001 Acetyl-CoA + 0.004713 Adenosylcobalamin-HBI + 0.55464 L-Alanine + 0.000987 AMP + 0.3194 L-Arginine + 0.2603 L-Asparagine + 0.2603 L-Aspartate + 169 ATP + 6e-06 Coenzyme A + 0.000501 coenzyme b + 0.020656 coenzyme m + 0.13607 CTP + 0.09887 L-Cysteine + 0.032661 dATP + 0.021215 dCTP + 0.021215 dGTP + 0.000691 2,3-O-phytanyl-sn-glycero-1-phosphoethanolamine + 0.000691 2,3-di-O-phytanyl-sn-glycerol-1-phospho-3'-sn-glycerol + 0.002664 2,3-O-phytanyl-sn-glycero-1-phospho-myo-inositol + 0.001283 2,3-O-phytanyl-sn-glycero-1-phosphoserine + 0.032661 dTTP + 5e-06 coenzyme F390 (adenosine) + 5e-06 coenzyme F390 (guanosine) + 4e-05 coenzyme ferredoxin 420-2 (oxidized) + 3e-05 coenzyme ferredoxin 420-3 + 0.000401 coenzyme ferredoxin 420-4 + 0.000301 coenzyme ferredoxin 420-5 + 1e-05 coenzyme ferredoxin 420-6 + 1e-06 coenzyme ferredoxin 420-7 + 0.002005 coenzyme F430 + 0.00058 Galactan (poly-glycogen) + 0.031965 glucosaminyl archaetidyl-myo-inositol + 0.28418 L-Glutamine + 0.28418 L-Glutamate + 0.6615 Glycine + 0.21925 GTP + 228.225 H2O + 0.023664 5,6,7,8-tetrahydromethanopterin + 0.10232 L-Histidine + 0.004638 Homospermidine + 0.31368 L-Isoleucine + 0.48646 L-Leucine + 0.37052 L-Lysine + 0.16597 L-Methionine + 0.02 Methanofuran b + 0.0022 Nicotinamide adenine dinucleotide + 0.0001 Nicotinamide adenine dinucleotide - reduced + 0.0001 Nicotinamide adenine dinucleotide phosphate + 0.0004 Nicotinamide adenine dinucleotide phosphate - reduced + 0.20001 L-Phenylalanine + 0.02484 Poly-N-acetylgalactosamine + 0.01592 Poly-D-glucuronate + 0.23869 L-Proline + 0.02585 Putrescine + 0.23297 L-Serine + 3e-06 Succinyl-CoA + 0.0001 5,6,7,8-Tetrahydrofolate + 0.27392 L-Threonine + 0.06137 L-Tryptophan + 0.14889 L-Tyrosine + 0.14692 UTP + 0.45695 L-Valine => 168.998 ADP + 169 H+ + 169 Phosphate + 0.788 Diphosphate